MJR8396C (wtscott31/megasphaera-mjr8396c-gem): L-tryptophan degradation V (side chain pathway)
Organism: an organism or community that the file does not name
47 reactions and 7 genes.

reaction | equation | compartment | EC | gene rule | PMID
Ethanol:NAD+ oxidoreductase | NAD + Ethanol <=> H+ + NADH + Acetaldehyde | cytosol | 1.1.1.1 | KQ958206_1_190 | -
Acetaldehyde:NAD+ oxidoreductase | H2O + NAD + Acetaldehyde => 2 H+ + NADH + Acetate | cytosol | 1.2.1.3 | KQ958206_1_13 or KQ958207_1_45 | -
Acetaldehyde:NADP+ oxidoreductase | H2O + NADP + Acetaldehyde => 2 H+ + NADPH + Acetate | cytosol | 1.2.1.4 | KQ958206_1_13 or KQ958207_1_45 | -
3-aminopropanal:NAD+ oxidoreductase | 2 H+ + NADH + beta-Alanine <=> H2O + NAD + 3-Aminopropanal | cytosol | 1.2.1.3 | KQ958206_1_13 or KQ958207_1_45 | -
Glycerol:NAD+ oxidoreductase | NAD + Glycerol <=> H+ + NADH + D-Glyceraldehyde | cytosol | 1.1.1.21 | KQ958145_1_23 or KQ958145_1_24 or KQ958172_1_21 or KQ958206_1_190 or KQ958211_1_16 | -
Retinol:NAD+ oxidoreductase | NAD + Retinol <=> H+ + NADH + Retinal | cytosol | 1.1.1.1 | KQ958206_1_190 | -
(R)-Mevalonate:NAD+ oxidoreductase | NADH + Mevaldate => NAD + Mevalonic acid | cytosol | 1.1.1.1 | KQ958206_1_190 | -
Propane-1,3-diol:NAD+ 1-oxidoreductase | H+ + NADH + Propanal <=> NAD + Optal | cytosol | 1.1.1.1 | KQ958206_1_190 | -
Phenylethylalcohol:NAD+ oxidoreductase | NAD + 2-phenylethanol <=> H+ + NADH + alpha-Tolualdehyde | cytosol | 1.1.1.1 | KQ958206_1_190 | -
Phenylacetaldehyde:NAD+ oxidoreductase | H2O + NAD + alpha-Tolualdehyde <=> H+ + NADH + PACT | cytosol | 1.2.1.39 | KQ958206_1_13 or KQ958207_1_45 | -
Aldehyde:NADP+ oxidoreductase | H2O + NADP + alpha-Tolualdehyde <=> H+ + NADPH + PACT | cytosol | 1.2.1.5 | KQ958206_1_13 or KQ958207_1_45 | -
3,4-Dihydroxyphenylacetaldehyde:NAD+ oxidoreductase | H2O + NAD + Protocatechuatealdehyde <=> 2 H+ + NADH + Homoprotocatechuate | cytosol | 1.2.1.3 | KQ958206_1_13 or KQ958207_1_45 | -
3,4-Dihydroxyphenylacetaldehyde:NADP+ oxidoreductase | H2O + NADP + Protocatechuatealdehyde <=> 2 H+ + NADPH + Homoprotocatechuate | cytosol | 1.2.1.5 | KQ958206_1_13 or KQ958207_1_45 | -
4-Hydroxyphenylethanol:NAD+ oxidoreductase | NAD + Tyrosol <=> H+ + NADH + 4-Hydroxyphenylacetaldehyde | cytosol | 1.1.1.1 | KQ958206_1_190 | -
4-Hydroxyphenylacetaldehyde:NAD+ oxidoreductase | H2O + NAD + 4-Hydroxyphenylacetaldehyde <=> 2 H+ + NADH + 4-Hydroxyphenylacetate | cytosol | 1.2.1.29 | KQ958206_1_13 or KQ958207_1_45 | -
4-Hydroxyphenylacetaldehyde:NADP+ oxidoreductase | H2O + NADP + 4-Hydroxyphenylacetaldehyde <=> 2 H+ + NADPH + 4-Hydroxyphenylacetate | cytosol | 1.2.1.5 | KQ958206_1_13 or KQ958207_1_45 | -
rxn03282 | NAD + 5beta-Cholestane-3alpha,7alpha,26-triol <=> H+ + NADH + 3alpha,7alpha-Dihydroxy-5beta-cholestan-26-al | cytosol | 1.1.1.1 | KQ958206_1_190 | -
3,4-Dihydroxyphenylethyleneglycol:NAD+ oxidoreductase | NAD + 3,4-Dihydroxyphenylethyleneglycol <=> H+ + NADH + 3,4-Dihydroxymandelaldehyde | cytosol | 1.1.1.1 | KQ958206_1_190 | -
3,4-Dihydroxymandelaldehyde:NAD+ oxidoreductase | H2O + NAD + 3,4-Dihydroxymandelaldehyde <=> 2 H+ + NADH + Dihydroxymandelic acid | cytosol | 1.2.1.3 | KQ958206_1_13 or KQ958207_1_45 | -
3,4-Dihydroxymandelaldehyde:NADP+ oxidoreductase | H2O + NADP + 3,4-Dihydroxymandelaldehyde <=> 2 H+ + NADPH + Dihydroxymandelic acid | cytosol | 1.2.1.5 | KQ958206_1_13 or KQ958207_1_45 | -
3-Methoxy-4-hydroxyphenylacetaldehyde:NAD+ oxidoreductase | H2O + NAD + 3-Methoxy-4-hydroxyphenylacetaldehyde <=> 2 H+ + NADH + Homovanillate | cytosol | 1.2.1.5 | KQ958206_1_13 or KQ958207_1_45 | -
3-Methoxy-4-hydroxyphenylacetaldehyde:NADP+ oxidoreductase | H2O + NADP + 3-Methoxy-4-hydroxyphenylacetaldehyde <=> 2 H+ + NADPH + Homovanillate | cytosol | 1.2.1.5 | KQ958206_1_13 or KQ958207_1_45 | -
3-Methoxy-4-hydroxyphenylglycolaldehyde:NAD+ oxidoreductase | H2O + NAD + 3-Methoxy-4-hydroxyphenylglycolaldehyde <=> 2 H+ + NADH + Vanillylmandelic acid | cytosol | 1.2.1.3 | KQ958206_1_13 or KQ958207_1_45 | -
3-Methoxy-4-hydroxyphenylglycolaldehyde:NADP+ oxidoreductase | H2O + NADP + 3-Methoxy-4-hydroxyphenylglycolaldehyde <=> 2 H+ + NADPH + Vanillylmandelic acid | cytosol | 1.2.1.5 | KQ958206_1_13 or KQ958207_1_45 | -
3-Methylimidazole acetaldehyde:NAD+ oxidoreductase | H2O + NAD + Methylimidazoleacetaldehyde <=> 2 H+ + NADH + Methylimidazoleacetate | cytosol | 1.2.1.5 | KQ958206_1_13 or KQ958207_1_45 | -
3-Methylbutanol:NAD(P) oxidoreductase | NAD + Isoamyl alcohol <=> H+ + NADH + 3-Methylbutanal | cytosol | 1.1.1.1 | KQ958206_1_190 | -
1-hydroxymethylnaphthalene:NAD+ oxidoreductase | NAD + 1-Naphthalenemethanol <=> H+ + NADH + 1-Naphthaldehyde | cytosol | 1.1.1.1 | KQ958206_1_190 | -
(2-naphthyl)methanol:NAD+ oxidoreductase | NAD + (2-Naphthyl)methanol <=> H+ + NADH + 2-Naphthaldehyde | cytosol | 1.1.1.1 | KQ958206_1_190 | -
Chloral:NAD(P)+ oxidoreductase | NAD + Chloral hydrate => 2 H+ + NADH + Trichloroacetate | cytosol | 1.2.1.5 | KQ958206_1_13 or KQ958207_1_45 | -
Trichloroethanol:NAD+ oxidoreductase | H+ + NADH + Chloral hydrate => H2O + NAD + Trichloroethanol | cytosol | 1.1.1.1 | KQ958206_1_190 | -
aldehyde dehydrogenase [NAD(P)+] | H2O + NAD + Butanal => 2 H+ + NADH + Butyrate | cytosol | 1.2.1.5 | KQ958206_1_13 or KQ958207_1_45 | -
aldehyde dehydrogenase (indole-3-acetaldehyde, NADP), mitochondrial | H2O + NADP + Indoleacetaldehyde <=> 2 H+ + NADPH + Indoleacetate | cytosol | 1.2.1.5 | KQ958206_1_13 or KQ958207_1_45 | -
aldehyde dehydrogenase [NAD(P)+] | H2O + NAD + Decanal <=> 2 H+ + NADH + Decanoate | cytosol | 1.2.1.5 | KQ958206_1_13 or KQ958207_1_45 | -
aldehyde dehydrogenase [NAD(P)+] | H2O + NAD + Dodecanal <=> 2 H+ + NADH + ddca | cytosol | 1.2.1.5 | KQ958206_1_13 or KQ958207_1_45 | -
aldehyde dehydrogenase [NAD(P)+] | H2O + NAD + tetradecanal <=> 2 H+ + NADH + Myristic acid | cytosol | 1.2.1.5 | KQ958206_1_13 or KQ958207_1_45 | -
aldehyde dehydrogenase [NAD(P)+] | H2O + NAD + pentanal <=> 2 H+ + NADH + Valerate | cytosol | 1.2.1.5 | KQ958206_1_13 or KQ958207_1_45 | -
aldehyde dehydrogenase [NAD(P)+] | H2O + NAD + hexanal <=> 2 H+ + NADH + Hexanoate | cytosol | 1.2.1.5 | KQ958206_1_13 or KQ958207_1_45 | -
aldehyde dehydrogenase [NAD(P)+] | H2O + NAD + Heptanal <=> 2 H+ + NADH + HPA | cytosol | 1.2.1.5 | KQ958206_1_13 or KQ958207_1_45 | -
aldehyde dehydrogenase [NAD(P)+] | H2O + NAD + nonanal <=> 2 H+ + NADH + Nonanoate | cytosol | 1.2.1.5 | KQ958206_1_13 or KQ958207_1_45 | -
alcophosphamide:NAD+ oxidoreductase | H+ + NADH + Aldophosphamide <=> NAD + Alcophosphamide | cytosol | 1.1.1.1 | KQ958206_1_190 | -
carboxyphosphamide:NAD+ oxidoreductase | H2O + NAD + Aldophosphamide <=> 2 H+ + NADH + Carboxyphosphamide | cytosol | 1.2.1.5 | KQ958206_1_13 or KQ958207_1_45 | -
carboxyphosphamide:NADP+ oxidoreductase | H2O + NADP + Aldophosphamide <=> 2 H+ + NADPH + Carboxyphosphamide | cytosol | 1.2.1.5 | KQ958206_1_13 or KQ958207_1_45 | -
2-phenyl-1,3-propanediol monocarbamate:NAD+ oxidoreductase | NAD + 2-Phenyl-1,3-propanediol monocarbamate <=> H+ + NADH + 3-Carbamoyl-2-phenylpropionaldehyde | cytosol | 1.1.1.1 | KQ958206_1_190 | -
3-carbamoyl-2-phenylpropionaldehyde:NAD+ oxidoreductase | H2O + NAD + 3-Carbamoyl-2-phenylpropionaldehyde <=> 2 H+ + NADH + 3-Carbamoyl-2-phenylpropionic acid | cytosol | 1.2.1.5 | KQ958206_1_13 or KQ958207_1_45 | -
4-hydroxy-5-phenyltetrahydro-1,3-oxazin-2-one:NAD+ oxidoreductase | NAD + 4-Hydroxy-5-phenyltetrahydro-1,3-oxazin-2-one <=> H+ + NADH + 5-Phenyl-1,3-oxazinane-2,4-dione | cytosol | 1.1.1.1 | KQ958206_1_190 | -
trans-3-Chloro-2-propene-1-ol:NAD+ oxidoreductase | NAD + trans-3-Chloro-2-propene-1-ol <=> H+ + NADH + 3-Chloroallyl aldehyde | cytosol | 1.1.1.1 | KQ958206_1_190 | -
cis-3-Chloro-2-propene-1-ol:NAD+ oxidoreductase | NAD + cis-3-Chloro-2-propene-1-ol <=> H+ + NADH + cis-3-Chloroallyl aldehyde | cytosol | 1.1.1.1 | KQ958206_1_190 | -